Cardiolipin Biosynthesis CL(14:1(11Z)/14:1(11Z)/14:1(11Z)/18:1(9Z)) (SMP0008467, PW009325)

Organism: Saccharomyces cerevisiae
Category: Metabolite Pathway / Metabolic

Reactions:
1. Hydrogen Ion + Glycerone phosphate + NADPH => NADP + Glycerol 3-phosphate
2. (2E)-Hexadecenoyl-CoA + Glycerol 3-phosphate => Coenzyme A + 1-palmitoylglycerol 3-phosphate; catalysed by Glycerol-3-phosphate O-acyltransferase (GPT2, SCT1)
3. Palmityl-CoA + 1-palmitoylglycerol 3-phosphate => Coenzyme A + PA(14:1(11Z)/14:1(11Z)); catalysed by oleoyl-CoA: lysophosphatidate acyltransferase (LOA1, ALE1, TGL4, SLC1, TGL5)
4. Transport: PA(14:1(11Z)/14:1(11Z)) [Mitochondrial Outer Membrane] => PA(14:1(11Z)/14:1(11Z)) [Inner Membrane]; transporter: Ups1/Mdm35p heterodimer (UPS1, MDM35)
5. Transport: PA(14:1(11Z)/14:1(11Z)) [Endoplasmic Reticulum] => PA(14:1(11Z)/14:1(11Z)) [Mitochondrial Outer Membrane]; transporter: ERMES COMPLEX (MMM1, MDM12, MDM10, MDM34)
6. Cytidine triphosphate + PA(14:1(11Z)/14:1(11Z)) + Hydrogen Ion => Pyrophosphate + CDP-DG(14:1(11Z)/14:1(11Z)); catalysed by Phosphatidate cytidylyltransferase (CDS1, TAM41); EC 2.7.7.41
7. CDP-DG(14:1(11Z)/14:1(11Z)) + Glycerol 3-phosphate => Cytidine monophosphate + PGP(16:0/16:0) + Hydrogen Ion; catalysed by CDP-diacylglycerol--glycerol-3-phosphate 3-phosphatidyltransferase (PGS1); EC 2.7.8.5
8. Water + PGP(16:0/16:0) => PG(16:0/16:0) + Phosphate; catalysed by Phosphatidylglycerophosphatase GEP4, mitochondrial (GEP4); EC 3.1.3.27
9. PG(16:0/16:0) + CDP-DG(14:1(11Z)/18:1(9Z)) => Cytidine monophosphate + Hydrogen Ion + CL(14:1(11Z)/14:1(11Z)/14:1(11Z)/18:1(9Z)); catalysed by Cardiolipin synthase (CMP-forming) (CRD1); EC 2.7.8.41
10. CL(14:1(11Z)/14:1(11Z)/14:1(11Z)/18:1(9Z)) => CL(14:1(11Z)/14:1(11Z)/14:1(11Z)/18:1(9Z)) (the change is not specified)
11. CL(14:1(11Z)/14:1(11Z)/14:1(11Z)/18:1(9Z)) => 1-MLCL(0:0/16:0/16:0/16:0); catalysed by lipase Cldp1 (CENPK1137D_3078)
12. 1-MLCL(0:0/16:0/16:0/16:0) => 2-MLCL(16:0/16:0/16:0/0:0)
13. 2-MLCL(16:0/16:0/16:0/0:0) => 2-MLCL(16:0/16:0/16:0/0:0) (the change is not specified)
14. 2-MLCL(16:0/16:0/16:0/0:0) => CL(14:1(11Z)/14:1(11Z)/14:1(11Z)/18:1(9Z)); catalysed by transacylase Taz1p (CENPK1137D_1833)

Proteins:
Glycerol-3-phosphate O-acyltransferase 2 (GPT2, P36148); Glycerol-3-phosphate O-acyltransferase 1 (SCT1, P32784); acyl-CoA:lyso-phospholipid acyltransferase (ALE1, Q08548); Probable 1-acyl-sn-glycerol-3-phosphate acyltransferase (SLC1, P33333); Lipase 4 (TGL4, P36165); Lysophosphatidic acid:oleoyl-CoA acyltransferase 1 (LOA1, Q06508); Lipase 5 (TGL5, Q12043); CDP-diacylglycerol--glycerol-3-phosphate 3-phosphatidyltransferase (PGS1, P25578); Phosphatidate cytidylyltransferase, mitochondrial (TAM41, P53230); Phosphatidylglycerophosphatase GEP4, mitochondrial (GEP4, P38812); Protein UPS1, mitochondrial (UPS1, Q05776); Mitochondrial distribution and morphology protein 34 (MDM34, P53083); Phosphatidate cytidylyltransferase (CDS1, P38221); Mitochondrial distribution and morphology protein 35 (MDM35, O60200); Maintenance of mitochondrial morphology protein 1 (MMM1, P41800); Mitochondrial distribution and morphology protein 10 (MDM10, P18409); Mitochondrial distribution and morphology protein 12 (MDM12, Q92328); Cardiolipin synthase (CMP-forming) (CRD1, Q07560); lipase Cldp1 (CENPK1137D_3078, N1P9W4); transacylase Taz1p (CENPK1137D_1833, N1NWI7)

Metabolites:
(2E)-Hexadecenoyl-CoA; 1-MLCL(0:0/16:0/16:0/16:0); 1-palmitoylglycerol 3-phosphate; 2-MLCL(16:0/16:0/16:0/0:0); CDP-DG(14:1(11Z)/14:1(11Z)); CDP-DG(14:1(11Z)/18:1(9Z)); CL(14:1(11Z)/14:1(11Z)/14:1(11Z)/18:1(9Z)); Coenzyme A; Cytidine monophosphate; Cytidine triphosphate; Glycerol 3-phosphate; Glycerone phosphate; Hydrogen Ion; NADP; NADPH; PA(14:1(11Z)/14:1(11Z)); PG(16:0/16:0); PGP(16:0/16:0); Palmityl-CoA; Phosphate; Pyrophosphate; Water

Description:
The biosynthesis of cardiolipin (CL) begins in the endoplasmic reticulum. Glycerone phosphate interacts with an NADPH resulting in the release of NADP and glycerol 3-phosphate. Glycerol 3-phosphate reacts with glycerol-3-phosphate O-acyltransferase resulting in the release of 1-acyl-sn-glycerol 3-phosphate (lysophosphatidic acid or LysoPA). The resulting compound reacts with an acyl-CoA via lysophosphatidate acyltransferase, resulting in the release of a phosphatidic acid (PA or 1,2-diacyl-sn-glycerol 3-phosphate). Phosphatidic acid is transported to the mitochondrial outer membrane. Once in, it gets transported into the mitochondrial inner membrane. The phosphatidic acid reacts with cytidine triphosphate through a phosphatidate cytidyltransferase resulting in the release of a CDP-diacylglycerol (CDP-DG). The resulting compound reacts with a glycerol 3-phosphate through a CDP-diacylglycerol-glycerol-3-phosphate 3-phosphatidyltransferase resulting in the release of cytidine monophosphate and phosphatidylglycerophosphate (PGP). PGP reacts with phosphatidylglycerophosphatase GEP4 resulting in the release of phosphatidylglycerol (PG). PG reacts with a CDP-DG through a cardiolipin synthase resulting in the release of CL and cytidine monophosphate. Cardiolipin remodelling begins with the removal of an acyl chain to form 1-monolysocardiolipin (1-MLCL) via the lipase Cld1p. This is followed by the enzyme Taz1p transferring an acyl chain from a phospholipid (e.g. phosphatidylcholine) to reform cardiolipin.

References:
PMID 8196651, PMID 7961476, PMID 15210723, PMID 7476212, PMID 8789261, PMID 9169874, PMID 11544256, PMID 8196765, PMID 24374639, PMID 7608137, PMID 1332308, PMID 8972579, PMID 8203164